Gut microbiome atlas model msp_0143: Reactions with no subsystem (part 1 of 3)
Organism: Parabacteroides sp. CAG:409 (metagenomic species pangenome msp_0143)
574 reactions.

- H2O2 + 2 H+ + 2 Cytochrome c2+ => 2 H2O + 2 Cytochrome c3+ in the cytosol. Ferrocytochrome-c:hydrogen-peroxide oxidoreductase (EC 1.11.1.5), no gene assigned.
- O2 + 4 H+ + 4 Benzenediol => 2 H2O + 4 Quinol in the cytosol. Benzenediol:oxygen oxidoreductase (EC 1.10.3.2), no gene assigned.
- NADH + H+ + CoA-disulfide => NAD + 2 CoA in the cytosol. CoA:NAD+ oxidoreductase (EC 1.8.1.14), no gene assigned.
- Phosphate + PPi => H2O + Triphosphate in the cytosol. Triphosphate phosphohydrolase (EC 3.6.1.25, 3.6.1.1), no gene assigned.
- ADP + H+ + Triphosphate => ATP + PPi in the cytosol. ATP:polyphosphate phosphotransferase (EC 2.7.4.1), no gene assigned.
- AMP + H+ + Triphosphate <=> ADP + PPi in the cytosol. adenylate kinase (Inorganic triphosphate) (EC 2.7.4.3), no gene assigned.
- H2O + P1,P2-Bis(5'-adenosyl) triphosphate <=> ADP + AMP in the cytosol. (S)-Lactate adenylohydrolase (EC 3.6.1.29), no gene assigned.
- NH3 + S-Inosyl-L-homocysteine => H2O + S-Adenosyl-homocysteine + H+ in the cytosol. S-Adenosyl-L-homocysteine aminohydrolase (EC 3.5.4.28), no gene assigned.
- S-Adenosyl-L-methionine + Cobalt-precorrin 2 <=> S-Adenosyl-homocysteine + H+ + Cobalt-precorrin 3 in the cytosol. S-adenosyl-L-methionine:cobalt-factor-II C20-methyltransferase (EC 2.1.1.151), no gene assigned.
- 2 S-Adenosyl-L-methionine + UroporphyrinogenIII <=> 2 S-Adenosyl-homocysteine + 4 H+ + Sirohydrochlorin in the cytosol. uroporphyrinogen methyltransferase (EC 2.1.1.107), no gene assigned.
- Fe2+ + Sirohydrochlorin <=> 2 H+ + Siroheme in the cytosol. sirohydrochlorin ferrochelatase, no gene assigned.
- 54.613 H2O + 59.98 ATP + 0.001787 NAD + 4.5e-05 NADH + 0.000335 NADPH + 0.000112 NADP + 0.000168 CoA + 0.01128 NH3 + 0.000223 FAD + 0.000223 Pyridoxal phosphate + 0.000223 S-Adenosyl-L-methionine + 0.000279 Acetyl-CoA + 0.2557 L-Glutamate + 0.000223 Heme + 0.003008 Mn2+ + 0.5953 Glycine + 0.003008 Zn2+ + 0.4991 L-Alanine + 0.2091 GTP + 0.3334 L-Lysine + 0.2342 L-Aspartate + 0.000223 GSH + 0.00376 Sulfate + 0.2874 L-Arginine + 0.1298 CTP + 0.2557 L-Glutamine + 0.2097 L-Serine + 0.000223 TPP + 0.003008 Cu2+ + 0.1493 L-Methionine + 0.1401 UTP + 0.004512 Ca2+ + 0.05523 L-Tryptophan + 0.18 L-Phenylalanine + 0.134 L-Tyrosine + 3.1e-05 Malonyl-CoA + 9.8e-05 Succinyl-CoA + 0.08899 L-Cysteine + 0.000223 Tetrahydrofolate + 0.004512 Cl- + 0.4378 L-Leucine + 0.02481 dATP + 0.03327 Putrescine + 0.0921 L-Histidine + 0.000223 5-10-Methylenetetrahydrofolate + 0.2148 L-Proline + 0.2342 L-Asparagine + 0.003008 Co2+ + 0.4119 L-Valine + 0.2465 L-Threonine + 0.000223 10-Formyltetrahydrofolate + 0.000223 Chorismate + 0.000223 Riboflavin + 0.02561 dGTP + 0.007519 Mg + 0.006744 Spermidine + 0.2823 L-Isoleucine + 0.000223 5-Methyltetrahydrofolate + 0.02561 dCTP + 0.02481 TTP + 0.000223 Siroheme + 5.5e-05 Bactoprenyl diphosphate + 0.006767 Fe2+ + 0.006767 fe3 + 0.001345 two linked disacharide tripeptide murein units (uncrosslinked, middle of chain) + 0.000605 two disacharide linked murein units, tripeptide crosslinked tetrapeptide (A2pm->D-ala) (middle of chain) + 0.005381 two linked disacharide tetrapeptide murein units (uncrosslinked, middle of chain) + 0.005448 two disacharide linked murein units, tetrapeptide corsslinked tetrapeptide (A2pm->D-ala) (middle of chain) + 0.000673 three disacharide linked murein units (tetrapeptide crosslinked tetrapeptide (A2pm->D-ala) & tetrapeptide corsslinked tetrapeptide (A2pm->D-ala)) (middle of chain) => 59.81 ADP + 58.8062 Phosphate + 0.7498 PPi + 59.81 H+ + Biomass in the cytosol. Biomass_Bacteria, no gene assigned.
- CoA + 2-Amino-acetoacetate => Acetyl-CoA + Glycine in the cytosol. Acetyl-CoA:glycine C-acetyltransferase (EC 2.3.1.29), no gene assigned.
- Acetyl-CoA + Maltose => CoA + Acetyl-maltose in the cytosol. Acetyl-CoA:maltose O-acetyltransferase (EC 2.3.1.79), no gene assigned.
- Acetyl-CoA + Bekanamycin => CoA + H+ + N6'-Acetylkanamycin-B in the cytosol. Acetyl-CoA:kanamycin-B N6'-acetyltransferase (EC 2.3.1.82), no gene assigned.
- Acetyl-CoA + Chloramphenicol => CoA + Chloramphenicol 3-acetate in the cytosol. Acetyl-CoA:chloramphenicol O3-acetyltransferase (EC 2.3.1.28), no gene assigned.
- Acetyl-CoA + beta-D-Galactoside => CoA + 6-Acetyl-beta-D-galactoside in the cytosol. Acyl-CoA:beta-D-galactoside 6-acetyltransferase (EC 2.3.1.18), no gene assigned.
- Acetyl-CoA + Carboxybiotin-carboxyl-carrier protein => Malonyl-CoA + Holo-[carboxylase] in the cytosol. Acetyl-CoA:carbon-dioxide ligase (ADP-forming) (EC 6.4.1.2), no gene assigned.
- Acetyl-CoA + Heparan sulfate alpha-D-glucosaminide <=> CoA + Heparan sulfate N-acetyl-alpha-D-glucosaminide in the cytosol. Acetyl-CoA:heparan-alpha-D-glucosaminide N-acetyltransferase (EC 2.3.1.78), no gene assigned.
- Acetyl-CoA + D-Glucose => CoA + 6-Acetyl-D-glucose in the cytosol. D-glucose O-acetyltransferase (EC 2.3.1.79), no gene assigned.
- Acetyl-CoA + Spermidine => CoA + H+ + N8-Acetylspermidine in the cytosol. Spermidine acetyltransferase (N8) (EC 2.3.1.57), no gene assigned.
- 2 Acetyl-CoA + Spermine => 2 CoA + 2 H+ + N1,N12-Diacetylspermine in the cytosol. Spermidine acetyltransferase (spermine) (EC 2.3.1.57), no gene assigned.
- Acetyl-CoA + Phosphinothricin <=> CoA + N-Acetylphinothricin in the cytosol. acetyl-CoA:phosphinothricin N-acetyltransferase (EC 2.3.1.183), no gene assigned.
- H2O + Glycodeoxycholate <=> Glycine + Deoxycholate in the cytosol. Glycodeoxycholate amidohydrolase (EC 3.5.1.24), no gene assigned.
- H2O + L-Prolinylglycine <=> Glycine + L-Proline in the cytosol. aminopeptidase (pro-gly) (EC 3.4.11.2), no gene assigned.
- Glycine + H+ + Lipoamide <=> CO2 + S-aminomethyldihydrolipoamide in the cytosol. glycine-cleavage complex (lipoamide), mitochondrial (EC 1.4.4.2), no gene assigned.
- Tetrahydrofolate + S-aminomethyldihydrolipoamide <=> NH3 + 5-10-Methylenetetrahydrofolate + Dihydrolipoamide in the cytosol. glycine-cleavage system (lipoamide) irreversible, mitochondrial (EC 2.1.2.10), no gene assigned.
- 5-10-Methylenetetrahydrofolate + FADH2 <=> FAD + 5-Methyltetrahydrofolate in the cytosol. 5-Methyltetrahyfrofolate:(acceptor) oxidoreductase (EC 1.5.1.20, 1.7.99.5), no gene assigned.
- 5-10-Methylenetetrahydrofolate + dUMP + FMNH2 <=> FMN + Tetrahydrofolate + dTMP in the cytosol. TMDSf (EC 2.1.1.45), no gene assigned.
- CoA + Pyruvate + FMN + H+ => CO2 + Acetyl-CoA + FMNH2 in the cytosol. PDH2 (EC 1.2.7.1), no gene assigned.
- NAD + Tetrahydrofolate => NADH + 3 H+ + Folate in the cytosol. 5,6,7,8-Tetrahydrofolate:NAD+ oxidoreductase (EC 1.5.1.3), no gene assigned.
- NADP + Tetrahydrofolate => NADPH + 3 H+ + Folate in the cytosol. 5,6,7,8-Tetrahydrofolate:NADP+ oxidoreductase (EC 1.5.1.3), no gene assigned.
- NAD + Dihydrolipoamide <=> NADH + H+ + Lipoamide in the cytosol. Dihydrolipoamide:NAD+ oxidoreductase (EC 1.8.1.4), no gene assigned.
- Glycine + H+ + L-Cysteine + D-Xylulose5-phosphate + O-Acetyl-L-homoserine => 3 H2O + CO2 + NH3 + Pyruvate + Acetate + GABA + 4-Methyl-5--2-phosphoethyl-thiazole in the cytosol. thiazole phosphate synthesis (xylulose 5-phosphate), yeast-specific, no gene assigned.
- H2O + Cystathionine <=> NH3 + Pyruvate + Homocysteine in the cytosol. Cystathionine L-homocysteine-lyase (deaminating) (EC 4.4.1.8), no gene assigned.
- TPP + ALCTT <=> Pyruvate + 2-Hydroxyethyl-ThPP in the cytosol. 2-Acetolactate pyruvate-lyase (carboxylating) (EC 2.2.1.6), no gene assigned.
- NADH + Pyruvate + H+ + L-Norvaline => H2O + NAD + (2S)-2-{[1-(R)-Carboxyethyl]amino}pentanoate in the cytosol. (2S)-2-{[1-(R)-carboxyethyl]amino}pentanoate dehydrogenase (NAD+, (EC 1.5.1.28), no gene assigned.
- CoA + Pyruvate + Oxidizedferredoxin => CO2 + Acetyl-CoA + H+ + Reducedferredoxin in the cytosol. rxn05938 (EC 1.2.7.1), no gene assigned.
- 2 L-Glutamate + Oxidizedferredoxin <=> 2-Oxoglutarate + L-Glutamine + 2 H+ + Reducedferredoxin in the cytosol. L-Glutamate:ferredoxin oxidoreductase (transaminating) (EC 1.4.7.1), no gene assigned.
- 2-Oxoglutarate + 4-Hydroxy-L-glutamate <=> L-Glutamate + 4-Hydroxy-2-oxoglutarate in the cytosol. 4-Hydroxy-L-glutamate:2-oxoglutarate aminotransferase (EC 2.6.1.23, 2.6.1.1), no gene assigned.
- ATP + L-Glutamate + 10-Formyltetrahydrofolate => ADP + Phosphate + H+ + 10-Formyl-THF-L-glutamate in the cytosol. 10-Formyltetrahydrofolate:L-glutamate ligase (ADP-forming) (EC 6.3.2.12, 6.3.2.17), no gene assigned.
- ATP + L-Glutamate + 10-Formyl-THF-L-glutamate => ADP + Phosphate + H+ + 10-Formyl-THF-polyglutamate in the cytosol. 10-Formyltetrahydrofolyl L-glutamate:L-glutamate gamma-ligase (EC 6.3.2.17), no gene assigned.
- CO2 + H+ + Succinyl-CoA + Reducedferredoxin <=> CoA + 2-Oxoglutarate + Oxidizedferredoxin in the cytosol. 2-oxoglutarate synthase (rev) (EC 1.2.7.3), no gene assigned.
- NADH + 2-Oxoglutarate + H+ => NAD + 2-Hydroxyglutarate in the cytosol. rxn11732 (EC 1.1.1.95), no gene assigned.
- 2 Oxidizedferredoxin + H2 => 2 H+ + 2 Reducedferredoxin in the cytosol. Reduced ferredoxin:H+ oxidoreductase (EC 1.12.7.2), no gene assigned.
- NADP + H+ + Reducedferredoxin <=> NADPH + Oxidizedferredoxin in the cytosol. Ferredoxin:NADP+ oxidoreductase (EC 1.18.1.2), no gene assigned.
- CoA + 2-Oxobutyrate + Oxidizedferredoxin <=> CO2 + H+ + Propionyl-CoA + Reducedferredoxin in the cytosol. 2-oxobutanoate:ferredoxin 2-oxidoreductase (CoA-propionylating) (EC 1.2.7.1, 1.2.7.2), no gene assigned.
- CO2 + H+ + S-2-(Indol-3-yl)acetyl-CoA + Reducedferredoxin => CoA + Indolepyruvate + Oxidizedferredoxin in the cytosol. 3-(indol-3-yl)pyruvate:ferredoxin oxidoreductase (EC 1.2.7.8), no gene assigned.
- Pyruvate + H+ + Protein N-pros-phosphohistidine => Phosphoenolpyruvate + Protein histidine in the cytosol. Phosphoenolpyruvate:protein-L-histidine N-pros-phosphotransferase (EC 2.7.3.9), no gene assigned.
- Phosphoenolpyruvate + CDP => Pyruvate + CTP in the cytosol. CTP:pyruvate O2-phosphotransferase (EC 2.7.1.40), no gene assigned.
- Pyruvate + dCTP <=> Phosphoenolpyruvate + dCDP in the cytosol. rxn90004 (EC 2.7.1.40), no gene assigned.
- UDP + Phosphoenolpyruvate => Pyruvate + UTP in the cytosol. UTP:pyruvate O2-phosphotransferase (EC 2.7.1.40), no gene assigned.
- Pyruvate + TTP <=> Phosphoenolpyruvate + dTDP in the cytosol. rxn90005 (EC 2.7.1.40), no gene assigned.
- Phosphoenolpyruvate + IDP => Pyruvate + ITP in the cytosol. ITP:pyruvate O2-phosphotransferase (EC 2.7.1.40), no gene assigned.
- ITP + D-fructose-6-phosphate => IDP + D-fructose-1,6-bisphosphate in the cytosol. ITP:D-fructose-6-phosphate 1-phosphotransferase (EC 2.7.1.11), no gene assigned.
- AMP + ITP <=> ADP + IDP in the cytosol. adentylate kinase (ITP) (EC 2.7.4.3), no gene assigned.
- ITP + Sedoheptulose7-phosphate => IDP + Sedoheptulose 1,7-bisphosphate in the cytosol. ITP:Sedoheptulose 7-phosphate 1-phosphotransferase (EC 2.7.1.11), no gene assigned.
- UTP + D-fructose-6-phosphate => UDP + D-fructose-1,6-bisphosphate in the cytosol. UTP:D-fructose-6-phosphate 1-phosphotransferase (EC 2.7.1.11), no gene assigned.
- UTP + Sedoheptulose7-phosphate => UDP + Sedoheptulose 1,7-bisphosphate in the cytosol. UTP:Sedoheptulose 7-phosphate 1-phosphotransferase (EC 2.7.1.11), no gene assigned.
- UTP + N-Acetyl-D-glucosamine1-phosphate <=> PPi + UDP-N-acetyl-D-galactosamine in the cytosol. UDP-N-acetylglucosamine diphosphorylase (EC 2.7.7.23), no gene assigned.
- UDP-N-acetyl-D-galactosamine + D-Glucuronyl-N-acetyl-1,3-beta-D-galactosaminylproteoglycan <=> UDP + N-Acetyl-beta-D-galactosaminyl-1,4-beta-D-glucuronyl-N-acetyl-1,3- beta-D-galactosaminylproteoglycan in the cytosol. UDP-N-acetyl-D-galactosamine:D-glucuronyl-N-acetyl-1,3-beta-D- (EC 2.4.1.175), no gene assigned.
- H2O + UDP-N-acetyl-D-galactosamine => UMP + N-Acetyl-D-galactosamine 1-phosphate in the cytosol. UDP-N-acetyl-D-galactosamine pyrophosphohydrolase (periplasm) (EC 3.6.1.45), no gene assigned.
- Undecaprenylphosphate + UDP-N-acetylmuramoyl-L-alanyl-D-glutamyl-L-lysyl-D-alanyl-D-alanine <=> UMP + N-acetylmuramoyl-L-alanyl-D-glutamyl-L-lysyl-D-alanyl-D-alanine-diphosphoundecaprenol in the cytosol. UDPMurAc(oyl-L-Ala-D-gamma-Glu-L-Lys-D-Ala-D-Ala):undecaprenyl- (EC 2.7.8.13), no gene assigned.
- UDP-N-acetylglucosamine + N-acetylmuramoyl-L-alanyl-D-glutamyl-L-lysyl-D-alanyl-D-alanine-diphosphoundecaprenol <=> UDP + Undecaprenyl-diphospho-N-acetylmuramoyl-(N-acetylglucosamine)-L-alanyl-D-glutamyl-L-lysyl-D-alanyl-D-alanine in the cytosol. UDP-N-acetylglucosamine-N-acetylmuramyl-(pentapeptide)pyrophosphoryl-undecaprenol N-acetylglucosamine transferase (EC 2.4.1.227), no gene assigned.
- ATP + NH3 + Undecaprenyl-diphospho-N-acetylmuramoyl-(N-acetylglucosamine)-L-alanyl-D-glutamyl-L-lysyl-D-alanyl-D-alanine => ADP + Phosphate + H+ + Undecaprenyl-diphospho-N-acetylmuramoyl-(N-acetylglucosamine)-L-alanyl-D-glutaminyl-L-lysyl-D-alanyl-D-alanine in the cytosol. Undecaprenyl-diphospho-N-acetylmuramoyl-(N-acetylglucosamine)- (EC 6.3.1.2), no gene assigned.
- Undecaprenyl-diphospho-N-acetylmuramoyl-(N-acetylglucosamine)-L-alanyl-D-glutaminyl-L-lysyl-D-alanyl-D-alanine + 5 Glycyl-tRNA(Gly) => 5 H+ + Undecaprenyl-diphospho-N-acetylmuramoyl-(N-acetylglucosamine)-L- alanyl-D-glutaminyl-L-lysyl-(glycyl)5-D-alanyl-D-alanine + 5 tRNA(Gly) in the cytosol. L-Alanyl-tRNA:UDP-N-acetylmuramoyl-L-alanyl-D-glutamyl-L-lysyl-D- (EC 2.3.2.10), no gene assigned.
- 4 H+ + Undecaprenyl-diphospho-N-acetylmuramoyl-(N-acetylglucosamine)-L- alanyl-D-isoglutaminyl-L-lysyl-(glycyl)5-D-alanyl-D-alanine + 5 tRNA(Gly) => Undecaprenyl-diphospho-N-acetylmuramoyl-(N-acetylglucosamine)-L-alanyl-D-isoglutaminyl-L-lysyl-D-alanyl-D-alanine + 5 Glycyl-tRNA(Gly) in the cytosol. L-Alanyl-tRNA:UDP-N-acetylmuramoyl-L-alanyl-D-glutamyl-L-lysyl-D- (EC 2.3.2.10), no gene assigned.
- Undecaprenyl-diphospho-N-acetylmuramoyl-(N-acetylglucosamine)-L-alanyl-D-glutaminyl-meso-2,6-diaminopimeloyl-D-alanyl-D-alanine + 5 Glycyl-tRNA(Gly) => 5 H+ + Undecaprenyl-diphospho-N-acetylmuramoyl-(N-acetylglucosamine)-L- alanyl-D-glutaminyl-meso-2,6-diaminopimeloyl-(glycyl)5-D-alanyl-D- alanine + 5 tRNA(Gly) in the cytosol. L-Alanyl-tRNA:UDP-N-acetylmuramoyl-L-alanyl-D-glutamyl-L-lysyl-D- (EC 2.3.2.10), no gene assigned.
- H2O + N-Acetyl-D-galactosamine 1-phosphate => Phosphate + H+ + N-Acetyl-D-chondrosamine in the cytosol. N-acetyl-D-galactosamine 1-phosphatase (periplasm) (EC 3.1.3.10), no gene assigned.
- CTP + D-fructose-6-phosphate => CDP + D-fructose-1,6-bisphosphate in the cytosol. CTP:D-fructose-6-phosphate 1-phosphotransferase (EC 2.7.1.11), no gene assigned.
- CTP + Sedoheptulose7-phosphate => CDP + Sedoheptulose 1,7-bisphosphate in the cytosol. CTP:Sedoheptulose 7-phosphate 1-phosphotransferase (EC 2.7.1.11), no gene assigned.
- CTP + 1,2-didodecanoyl-sn-glycerol 3-phosphate <=> PPi + CDP-1,2-didodecanoylglycerol in the cytosol. CDP-diacylglycerol synthetase (n-C12:0) (EC 2.7.7.41), no gene assigned.
- Glycerol-3-phosphate + CDP-1,2-didodecanoylglycerol <=> CMP + Phosphatidylglycerophosphate didodecanoyl in the cytosol. Phosphatidylglycerol synthase (n-C12:0) (EC 2.7.8.5), no gene assigned.
- H2O + Phosphatidylglycerophosphate didodecanoyl => Phosphate + H+ + Phosphatidylglycerol didodecanoyl in the cytosol. phosphatidylglycerol phosphate phosphatase (n-C14:0) (EC 3.1.3.27), no gene assigned.
- H2O + Phosphatidylglycerol didodecanoyl => H+ + ddca + 2-Acyl-sn-glycero-3-phosphoglycerol dodecanoyl in the cytosol. Phospholipase A1 (phosphatidylglycerol, n-C12:0) (periplasm) (EC 3.1.1.32), no gene assigned.
- ATP + CoA + H+ + ddca => PPi + AMP + Lauroyl-CoA in the cytosol. fatty-acid-CoA ligase (dodecanoate transport via vectoral Co-A coupling) (EC 6.2.1.3), no gene assigned.
- H2O + 2-Acyl-sn-glycero-3-phosphoglycerol dodecanoyl => H+ + ddca + Glycerophosphoglycerol in the cytosol. Lysophospholipase L2 (2-acylglycerophosphoglycerol, n-C12:0) (EC 3.1.1.5), no gene assigned.
- H2O + Glycerophosphoglycerol => Glycerol-3-phosphate + Glycerol in the cytosol. Glycerophosphodiester phosphodiesterase (Glycerophosphoglycerol) (EC 3.1.4.46), no gene assigned.
- Glycerol-3-phosphate + 0.1 Palmitoyl-CoA + 0.03 strcoa + 0.03 Myristoyl-CoA + 0.07 fa11coa + 0.17 fa12coa + 0.01 fa1coa + 0.2 fa3coa + 0.34 fa4coa + 0.05 fa6coa <=> CoA + 0.01 1ag3p_BS in the cytosol. G3POA_BS (EC 2.3.1.15), no gene assigned.
- Glycerol-3-phosphate + 0.1 Palmitoyl-CoA + 0.03 strcoa + 0.03 Myristoyl-CoA + 0.07 Iso-C17:0 CoA + 0.17 Anteiso-C17:0 CoA + 0.01 Iso-C14:0 CoA + 0.2 Iso-C15:0 CoA + 0.34 Anteiso-C15:0 CoA + 0.05 Iso-C16:0 CoA <=> CoA + 0.01 1ag3p_BS in the cytosol. glycerol-3-phosphate O-acyltransferase (EC 2.3.1.15), no gene assigned.
- Glycerol-3-phosphate + Dodecanoyl-ACP => ACP + 1-dodecanoyl-sn-glycerol 3-phosphate in the cytosol. glycerol-3-phosphate acyltransferase (C12:0) (EC 2.3.1.15), no gene assigned.
- Tetradecenoyl-ACP + 1-tetradec-7-enoyl-sn-glycerol 3-phosphate <=> ACP + 1,2-ditetradec-7-enoyl-sn-glycerol 3-phosphate in the cytosol. 1-tetradec-7-enoyl-sn-glycerol 3-phosphate O-acyltransferase (n-C14:1) (EC 2.3.1.51), no gene assigned.
- Octadecenoyl-ACP + 1-octadec-11-enoyl-sn-glycerol 3-phosphate <=> ACP + 1,2-dioctadec-11-enoyl-sn-glycerol 3-phosphate in the cytosol. 1-octadec-7-enoyl-sn-glycerol 3-phosphate O-acyltransferase (n-C18:1) (EC 2.3.1.51), no gene assigned.
- Glycerol-3-phosphate + Tetradecenoyl-ACP <=> ACP + 1-tetradec-7-enoyl-sn-glycerol 3-phosphate in the cytosol. glycerol-3-phosphate acyltransferase (C14:1) (EC 2.3.1.15), no gene assigned.
- Glycerol-3-phosphate + Octadecenoyl-ACP <=> ACP + 1-octadec-11-enoyl-sn-glycerol 3-phosphate in the cytosol. glycerol-3-phosphate acyltransferase (C18:1) (EC 2.3.1.15), no gene assigned.
- H2O + 1-octadec-11-enoyl-sn-glycerol 3-phosphate => H+ + Glycerol-3-phosphate + octadecenoate in the cytosol. Lysophospholipase L1 (2-acylglycerophosphotidate, n-C18:1) (periplasm) (EC 3.1.1.5), no gene assigned.
- Glycerol-3-phosphate + Myristoyl-ACP => ACP + 1-tetradecanoyl-sn-glycerol 3-phosphate in the cytosol. glycerol-3-phosphate acyltransferase (C14:0) (EC 2.3.1.15), no gene assigned.
- Myristoyl-ACP + 1-tetradecanoyl-sn-glycerol 3-phosphate => ACP + 1,2-ditetradecanoyl-sn-glycerol 3-phosphate in the cytosol. 1-tetradecanoyl-sn-glycerol 3-phosphate O-acyltransferase (n-C14:0) (EC 2.3.1.51), no gene assigned.
- CTP + 1,2-ditetradecanoyl-sn-glycerol 3-phosphate <=> PPi + CDP-1,2-ditetradecanoylglycerol in the cytosol. CDP-diacylglycerol synthetase (n-C14:0) (EC 2.7.7.41), no gene assigned.
- Glycerol-3-phosphate + CDP-1,2-ditetradecanoylglycerol <=> CMP + Phosphatidylglycerophosphate ditetradecanoyl in the cytosol. Phosphatidylglycerol synthase (n-C14:0) (EC 2.7.8.5), no gene assigned.
- H2O + Phosphatidylglycerophosphate ditetradecanoyl => Phosphate + H+ + Phosphatidylglycerol ditetradecanoyl in the cytosol. phosphatidylglycerol phosphate phosphatase (n-C14:0) (EC 3.1.3.27), no gene assigned.
- H2O + Phosphatidylglycerol ditetradecanoyl => H+ + Myristic acid + 2-Acyl-sn-glycero-3-phosphoglycerol tetradecanoyl in the cytosol. Phospholipase A1 (phosphatidylglycerol, n-C14:0) (periplasm) (EC 3.1.1.32), no gene assigned.
- H2O + 2-Acyl-sn-glycero-3-phosphoglycerol tetradecanoyl => H+ + Glycerophosphoglycerol + Myristic acid in the cytosol. Lysophospholipase L2 (2-acylglycerophosphoglycerol, n-C14:0) (EC 3.1.1.5), no gene assigned.
- H2O + Phosphatidylglycerol ditetradecanoyl => H+ + Myristic acid + 1-Acyl-sn-glycero-3-phosphoglycerol tetradecanoyl in the cytosol. Phospholipase A2 (phosphatidylglycerol, n-C14:0) (periplasm) (EC 3.1.1.4), no gene assigned.
- H2O + 1-Acyl-sn-glycero-3-phosphoglycerol tetradecanoyl => H+ + Glycerophosphoglycerol + Myristic acid in the cytosol. Lysophospholipase L1 (2-acylglycerophosphoglycerol, n-C14:0) (periplasm) (EC 3.1.1.5), no gene assigned.
- L-Serine + CDP-1,2-ditetradecanoylglycerol => CMP + H+ + phosphatidylserine ditetradecanoyl in the cytosol. Phosphatidylserine syntase (n-C14:0) (EC 2.7.8.8), no gene assigned.
- 2 H+ + phosphatidylserine ditetradecanoyl <=> CO2 + phosphatidylethanolamine ditetradecanoyl in the cytosol. Phosphatidylserine decarboxylase (n-C14:0) (EC 4.1.1.65), no gene assigned.
- H2O + phosphatidylethanolamine ditetradecanoyl => H+ + Myristic acid + 2-Acyl-sn-glycero-3-phosphoethanolamine tetradecanoyl in the cytosol. Phospholipase A1 (phosphatidylethanolamine, n-C14:0) (periplasm) (EC 3.1.1.32), no gene assigned.
- H2O + 2-Acyl-sn-glycero-3-phosphoethanolamine tetradecanoyl => H+ + Glycerophosphoethanolamine + Myristic acid in the cytosol. Lysophospholipase L2 (2-acylglycerophosphoethanolamine, n-C14:0) (EC 3.1.1.5), no gene assigned.
- H2O + phosphatidylethanolamine ditetradecanoyl => H+ + Myristic acid + 1-Acyl-sn-glycero-3-phosphoethanolamine tetradecanoyl in the cytosol. Phospholipase A2 (phosphatidylethanolamine, n-C14:0) (periplasm) (EC 3.1.1.4), no gene assigned.
- H2O + 1-Acyl-sn-glycero-3-phosphoethanolamine tetradecanoyl => H+ + Glycerophosphoethanolamine + Myristic acid in the cytosol. Lysophospholipase L1 (2-acylglycerophosphoethanolamine, n-C14:0) (periplasm) (EC 3.1.1.5), no gene assigned.
- H2O + 1,2-ditetradecanoyl-sn-glycerol 3-phosphate => H+ + Myristic acid + 2-tetradecanoyl-sn-glycerol 3-phosphate in the cytosol. Phospholipase A1 (phosphatidate, n-C14:0) (periplasm) (EC 3.1.1.32), no gene assigned.
- H2O + 2-tetradecanoyl-sn-glycerol 3-phosphate => H+ + Glycerol-3-phosphate + Myristic acid in the cytosol. Lysophospholipase L2 (2-acylglycerophosphotidate, n-C14:0) (EC 3.1.1.5), no gene assigned.
- Glycerol-3-phosphate + Palmitoyl-ACP => ACP + 1-hexadecanoyl-sn-glycerol 3-phosphate in the cytosol. glycerol-3-phosphate acyltransferase (C16:0) (EC 2.3.1.15), no gene assigned.
- Palmitoyl-ACP + 1-hexadecanoyl-sn-glycerol 3-phosphate => ACP + 1,2-dihexadecanoyl-sn-glycerol 3-phosphate in the cytosol. 1-hexadecanoyl-sn-glycerol 3-phosphate O-acyltransferase (n-C16:0) (EC 2.3.1.51), no gene assigned.
- CTP + 1,2-dihexadecanoyl-sn-glycerol 3-phosphate <=> PPi + CDP-1,2-dihexadecanoylglycerol in the cytosol. CDP-diacylglycerol synthetase (n-C16:0) (EC 2.7.7.41), no gene assigned.
- Glycerol-3-phosphate + CDP-1,2-dihexadecanoylglycerol => CMP + Phosphatidylglycerophosphate dihexadecanoyl in the cytosol. Phosphatidylglycerol synthase (n-C16:0) (EC 2.7.8.5), no gene assigned.
- H2O + Phosphatidylglycerophosphate dihexadecanoyl => Phosphate + H+ + Phosphatidylglycerol dihexadecanoyl in the cytosol. phosphatidylglycerol phosphate phosphatase (n-C16:0) (EC 3.1.3.27), no gene assigned.
- H2O + Phosphatidylglycerol dihexadecanoyl => H+ + Palmitate + 2-Acyl-sn-glycero-3-phosphoglycerol hexadecanoyl in the cytosol. Phospholipase A1 (phosphatidylglycerol, n-C16:0) (periplasm) (EC 3.1.1.32), no gene assigned.
- H2O + 2-Acyl-sn-glycero-3-phosphoglycerol hexadecanoyl => H+ + Palmitate + Glycerophosphoglycerol in the cytosol. Lysophospholipase L2 (2-acylglycerophosphoglycerol, n-C16:0) (EC 3.1.1.5), no gene assigned.
- H2O + Phosphatidylglycerol dihexadecanoyl => H+ + Palmitate + 1-Acyl-sn-glycero-3-phosphoglycerol hexadecanoyl in the cytosol. Phospholipase A2 (phosphatidylglycerol, n-C16:0) (periplasm) (EC 3.1.1.4), no gene assigned.
- H2O + 1-Acyl-sn-glycero-3-phosphoglycerol hexadecanoyl => H+ + Palmitate + Glycerophosphoglycerol in the cytosol. Lysophospholipase L1 (2-acylglycerophosphoglycerol, n-C16:0) (periplasm) (EC 3.1.1.5), no gene assigned.
- L-Serine + CDP-1,2-dihexadecanoylglycerol => CMP + H+ + phosphatidylserine dihexadecanoyl in the cytosol. Phosphatidylserine syntase (n-C16:0) (EC 2.7.8.8), no gene assigned.
- 2 H+ + phosphatidylserine dihexadecanoyl <=> CO2 + phosphatidylethanolamine dihexadecanoyl in the cytosol. Phosphatidylserine decarboxylase (n-C16:0) (EC 4.1.1.65), no gene assigned.
- H2O + phosphatidylethanolamine dihexadecanoyl => H+ + Palmitate + 2-Acyl-sn-glycero-3-phosphoethanolamine (n-C16:0) in the cytosol. Phospholipase A1 (phosphatidylethanolamine, n-C16:0) (periplasm) (EC 3.1.1.32), no gene assigned.
- H2O + 2-Acyl-sn-glycero-3-phosphoethanolamine (n-C16:0) => H+ + Palmitate + Glycerophosphoethanolamine in the cytosol. Lysophospholipase L2 (2-acylglycerophosphoethanolamine, n-C16:0) (EC 3.1.1.5), no gene assigned.
- H2O + phosphatidylethanolamine dihexadecanoyl => H+ + Palmitate + 1-Acyl-sn-glycero-3-phosphoethanolamine hexadecanoyl in the cytosol. Phospholipase A2 (phosphatidylethanolamine, n-C16:0) (periplasm) (EC 3.1.1.4), no gene assigned.
- H2O + 1-Acyl-sn-glycero-3-phosphoethanolamine hexadecanoyl => H+ + Palmitate + Glycerophosphoethanolamine in the cytosol. Lysophospholipase L1 (2-acylglycerophosphoethanolamine, n-C16:0) (periplasm) (EC 3.1.1.5), no gene assigned.
- H2O + 1,2-dihexadecanoyl-sn-glycerol 3-phosphate => H+ + Palmitate + 2-hexadecanoyl-sn-glycerol 3-phosphate in the cytosol. Phospholipase A1 (phosphatidate, n-C16:0) (periplasm) (EC 3.1.1.32), no gene assigned.
- H2O + 2-hexadecanoyl-sn-glycerol 3-phosphate => H+ + Glycerol-3-phosphate + Palmitate in the cytosol. Lysophospholipase L2 (2-acylglycerophosphotidate, n-C16:0) (EC 3.1.1.5), no gene assigned.
- Glycerol-3-phosphate + Hexadecenoyl-ACP => ACP + 1-hexadec-9-enoyl-sn-glycerol 3-phosphate in the cytosol. glycerol-3-phosphate acyltransferase (C16:1) (EC 2.3.1.15), no gene assigned.
- Hexadecenoyl-ACP + 1-hexadec-9-enoyl-sn-glycerol 3-phosphate => ACP + 1,2-dihexadec-9-enoyl-sn-glycerol 3-phosphate in the cytosol. 1-hexadec-7-enoyl-sn-glycerol 3-phosphate O-acyltransferase (n-C16:1) (EC 2.3.1.51), no gene assigned.
- CTP + 1,2-dihexadec-9-enoyl-sn-glycerol 3-phosphate <=> PPi + CDP-1,2-dihexadec-9-enoylglycerol in the cytosol. CDP-diacylglycerol synthetase (n-C16:1) (EC 2.7.7.41), no gene assigned.
- Glycerol-3-phosphate + CDP-1,2-dihexadec-9-enoylglycerol <=> CMP + Phosphatidylglycerophosphate dihexadec-9-enoyl in the cytosol. Phosphatidylglycerol synthase (n-C16:1) (EC 2.7.8.5), no gene assigned.
- H2O + Phosphatidylglycerophosphate dihexadec-9-enoyl => Phosphate + H+ + Phosphatidylglycerol dihexadec-9-enoyl in the cytosol. phosphatidylglycerol phosphate phosphatase (n-C16:1) (EC 3.1.3.27), no gene assigned.
- H2O + Phosphatidylglycerol dihexadec-9-enoyl => H+ + hexadecenoate + 2-Acyl-sn-glycero-3-phosphoglycerol hexadec-9-enoyl in the cytosol. Phospholipase A1 (phosphatidylglycerol, n-C16:1) (periplasm) (EC 3.1.1.32), no gene assigned.
- ATP + CoA + H+ + hexadecenoate => PPi + AMP + Hexadecenoyl-CoA in the cytosol. fatty-acid-CoA ligase (hexadecenoate transport via vectoral Co-A coupling) (EC 6.2.1.3), no gene assigned.
- H2O + 2-Acyl-sn-glycero-3-phosphoglycerol hexadec-9-enoyl => H+ + Glycerophosphoglycerol + hexadecenoate in the cytosol. Lysophospholipase L2 (2-acylglycerophosphoglycerol, n-C16:1) (EC 3.1.1.5), no gene assigned.
- H2O + Phosphatidylglycerol dihexadec-9-enoyl => H+ + hexadecenoate + 1-Acyl-sn-glycero-3-phosphoglycerol hexadec-9-enoyl in the cytosol. Phospholipase A2 (phosphatidylglycerol, n-C16:1) (periplasm) (EC 3.1.1.4), no gene assigned.
- H2O + 1-Acyl-sn-glycero-3-phosphoglycerol hexadec-9-enoyl => H+ + Glycerophosphoglycerol + hexadecenoate in the cytosol. Lysophospholipase L1 (2-acylglycerophosphoglycerol, n-C16:1) (periplasm) (EC 3.1.1.5), no gene assigned.
- L-Serine + CDP-1,2-dihexadec-9-enoylglycerol => CMP + H+ + phosphatidylserine dihexadec-9-enoyl in the cytosol. Phosphatidylserine syntase (n-C16:1) (EC 2.7.8.8), no gene assigned.
- 2 H+ + phosphatidylserine dihexadec-9-enoyl <=> CO2 + phosphatidylethanolamine dihexadec-9enoyl in the cytosol. Phosphatidylserine decarboxylase (n-C16:1) (EC 4.1.1.65), no gene assigned.
- H2O + phosphatidylethanolamine dihexadec-9enoyl => H+ + hexadecenoate + 2-Acyl-sn-glycero-3-phosphoethanolamine hexadec-9-enoyl in the cytosol. Phospholipase A1 (phosphatidylethanolamine, n-C16:1) (periplasm) (EC 3.1.1.32), no gene assigned.
- H2O + 2-Acyl-sn-glycero-3-phosphoethanolamine hexadec-9-enoyl => H+ + Glycerophosphoethanolamine + hexadecenoate in the cytosol. Lysophospholipase L2 (2-acylglycerophosphoethanolamine, n-C16:1) (EC 3.1.1.5), no gene assigned.
- H2O + phosphatidylethanolamine dihexadec-9enoyl => H+ + hexadecenoate + 1-Acyl-sn-glycero-3-phosphoethanolamine hexadec-9-enoyl in the cytosol. Phospholipase A2 (phosphatidylethanolamine, n-C16:1) (periplasm) (EC 3.1.1.4), no gene assigned.
- H2O + 1-Acyl-sn-glycero-3-phosphoethanolamine hexadec-9-enoyl => H+ + Glycerophosphoethanolamine + hexadecenoate in the cytosol. Lysophospholipase L1 (2-acylglycerophosphoethanolamine, n-C16:1) (periplasm) (EC 3.1.1.5), no gene assigned.
- H2O + 1,2-dihexadec-9-enoyl-sn-glycerol 3-phosphate => H+ + hexadecenoate + 2-hexadec-9-enoyl-sn-glycerol 3-phosphate in the cytosol. Phospholipase A1 (phosphatidate, n-C16:1) (periplasm) (EC 3.1.1.32), no gene assigned.
- H2O + 2-hexadec-9-enoyl-sn-glycerol 3-phosphate => H+ + Glycerol-3-phosphate + hexadecenoate in the cytosol. Lysophospholipase L2 (2-acylglycerophosphotidate, n-C16:1) (EC 3.1.1.5), no gene assigned.
- Glycerol-3-phosphate + Octadecanoyl-ACP => ACP + 1-octadecanoyl-sn-glycerol 3-phosphate in the cytosol. glycerol-3-phosphate acyltransferase (C18:0) (EC 2.3.1.15), no gene assigned.
- Octadecanoyl-ACP + 1-octadecanoyl-sn-glycerol 3-phosphate => ACP + 1,2-dioctadecanoyl-sn-glycerol 3-phosphate in the cytosol. 1-octadecanoyl-sn-glycerol 3-phosphate O-acyltransferase (n-C18:0) (EC 2.3.1.51), no gene assigned.
- CTP + 1,2-dioctadecanoyl-sn-glycerol 3-phosphate <=> PPi + CDP-1,2-dioctadecanoylglycerol in the cytosol. CDP-diacylglycerol synthetase (n-C18:0) (EC 2.7.7.41), no gene assigned.
- Glycerol-3-phosphate + CDP-1,2-dioctadecanoylglycerol <=> CMP + Phosphatidylglycerophosphate dioctadecanoyl in the cytosol. Phosphatidylglycerol synthase (n-C18:0) (EC 2.7.8.5), no gene assigned.
- H2O + Phosphatidylglycerophosphate dioctadecanoyl => Phosphate + H+ + Phosphatidylglycerol dioctadecanoyl in the cytosol. phosphatidylglycerol phosphate phosphatase (n-C18:0) (EC 3.1.3.27), no gene assigned.
- H2O + Phosphatidylglycerol dioctadecanoyl => H+ + ocdca + 2-Acyl-sn-glycero-3-phosphoglycerol octadecanoyl in the cytosol. Phospholipase A1 (phosphatidylglycerol, n-C18:0) (periplasm) (EC 3.1.1.32), no gene assigned.
- ATP + CoA + H+ + ocdca => PPi + AMP + strcoa in the cytosol. fatty-acid-CoA ligase (octadecanoate transport via vectoral Co-A coupling) (EC 6.2.1.3), no gene assigned.
- strcoa + 1-octadecanoyl-sn-glycerol 3-phosphate => CoA + 1,2-dioctadecanoyl-sn-glycerol 3-phosphate in the cytosol. stearoyl-1-acylglycerol-3-phosphate O-acyltransferase (EC 2.3.1.51), no gene assigned.
- H2O + 1,2-dioctadecanoyl-sn-glycerol 3-phosphate => H+ + ocdca + 2-octadecanoyl-sn-glycerol 3-phosphate in the cytosol. Phospholipase A1 (phosphatidate, n-C18:0) (periplasm) (EC 3.1.1.32), no gene assigned.
- H2O + phosphatidylethanolamine dioctadecanoyl <=> 3 H+ + ocdca + L-2-Lysophosphatidylethanolamine in the cytosol. Phospholipase A2 (phosphatidylethanolamine, n-C18:0) (periplasm) (EC 3.1.1.4), no gene assigned.
- H2O + H+ + L-2-Lysophosphatidylethanolamine => Glycerophosphoethanolamine + ocdca in the cytosol. Lysophospholipase L1 (2-acylglycerophosphoethanolamine, n-C18:0) (periplasm) (EC 3.1.1.5), no gene assigned.
- H2O + L-2-Lysophosphatidylethanolamine => H+ + Glycerophosphoethanolamine + octadecenoate in the cytosol. Lysophospholipase L1 (2-acylglycerophosphoethanolamine, n-C18:1) (periplasm) (EC 3.1.1.5), no gene assigned.
- ATP + CoA + H+ + octadecenoate => PPi + AMP + Octadecenoyl-CoA in the cytosol. fatty-acid-CoA ligase (octadecenoate transport via vectoral Co-A coupling) (EC 6.2.1.3), no gene assigned.
- H2O + 2-octadecanoyl-sn-glycerol 3-phosphate => H+ + Glycerol-3-phosphate + ocdca in the cytosol. Lysophospholipase L2 (2-acylglycerophosphotidate, n-C18:0) (EC 3.1.1.5), no gene assigned.
- Glycerol-3-phosphate + CDP-1,2-ditetradec-7-enoylglycerol <=> CMP + Phosphatidylglycerophosphate ditetradec-7-enoyl in the cytosol. Phosphatidylglycerol synthase (n-C14:1) (EC 2.7.8.5), no gene assigned.
- H2O + Phosphatidylglycerophosphate ditetradec-7-enoyl => Phosphate + H+ + Phosphatidylglycerol ditetradec-7-enoyl in the cytosol. phosphatidylglycerol phosphate phosphatase (n-C14:1) (EC 3.1.3.27), no gene assigned.
- H2O + Phosphatidylglycerol ditetradec-7-enoyl => H+ + tetradecenoate + 2-Acyl-sn-glycero-3-phosphoglycerol tetradec-7-enoyl in the cytosol. Phospholipase A1 (phosphatidylglycerol, n-C14:1) (periplasm) (EC 3.1.1.32), no gene assigned.
- ATP + CoA + H+ + tetradecenoate => PPi + AMP + Tetradecenoyl-CoA in the cytosol. fatty-acid-CoA ligase (tetradecenoate transport via vectoral Co-A coupling) (EC 6.2.1.3), no gene assigned.
- H2O + 2-Acyl-sn-glycero-3-phosphoglycerol tetradec-7-enoyl => H+ + Glycerophosphoglycerol + tetradecenoate in the cytosol. Lysophospholipase L2 (2-acylglycerophosphoglycerol, n-C14:1) (EC 3.1.1.5), no gene assigned.
- H2O + Phosphatidylglycerol ditetradec-7-enoyl => H+ + tetradecenoate + 1-Acyl-sn-glycero-3-phosphoglycerol tetradec-7-enoyl in the cytosol. Phospholipase A2 (phosphatidylglycerol, n-C14:1) (periplasm) (EC 3.1.1.4), no gene assigned.
- H2O + 1-Acyl-sn-glycero-3-phosphoglycerol tetradec-7-enoyl => H+ + Glycerophosphoglycerol + tetradecenoate in the cytosol. Lysophospholipase L1 (2-acylglycerophosphoglycerol, n-C14:1) (periplasm) (EC 3.1.1.5), no gene assigned.
- Glycerol-3-phosphate + CDP-1,2-dioctadec-11-enoylglycerol <=> CMP + Phosphatidylglycerophosphate dioctadec-11-enoyl in the cytosol. Phosphatidylglycerol synthase (n-C18:1) (EC 2.7.8.5), no gene assigned.
- H2O + Phosphatidylglycerophosphate dioctadec-11-enoyl => Phosphate + H+ + Phosphatidylglycerol dioctadec-11-enoyl in the cytosol. phosphatidylglycerol phosphate phosphatase (n-C18:1) (EC 3.1.3.27), no gene assigned.
- H2O + Phosphatidylglycerol dioctadec-11-enoyl => H+ + octadecenoate + 2-Acyl-sn-glycero-3-phosphoglycerol octadec-11-enoyl in the cytosol. Phospholipase A1 (phosphatidylglycerol, n-C18:1) (periplasm) (EC 3.1.1.32), no gene assigned.
- H2O + 2-Acyl-sn-glycero-3-phosphoglycerol octadec-11-enoyl => H+ + Glycerophosphoglycerol + octadecenoate in the cytosol. Lysophospholipase L2 (2-acylglycerophosphoglycerol, n-C18:1) (EC 3.1.1.5), no gene assigned.
- H2O + Phosphatidylglycerol dioctadec-11-enoyl => H+ + octadecenoate + 1-Acyl-sn-glycero-3-phosphoglycerol octadec-11-enoyl in the cytosol. Phospholipase A2 (phosphatidylglycerol, n-C18:1) (periplasm) (EC 3.1.1.4), no gene assigned.
- H2O + 1-Acyl-sn-glycero-3-phosphoglycerol octadec-11-enoyl => H+ + Glycerophosphoglycerol + octadecenoate in the cytosol. Lysophospholipase L1 (2-acylglycerophosphoglycerol, n-C18:1) (periplasm) (EC 3.1.1.5), no gene assigned.
- Glycerol-3-phosphate + Palmitoyl-CoA => CoA + 1-hexadecanoyl-sn-glycerol 3-phosphate in the cytosol. palmitoyl-glycerol-3-phosphate O-acyltransferase (EC 2.3.1.15), no gene assigned.
- H2O + 1-hexadecanoyl-sn-glycerol 3-phosphate => H+ + Glycerol-3-phosphate + Palmitate in the cytosol. Lysophospholipase L1 (2-acylglycerophosphotidate, n-C16:0) (periplasm) (EC 3.1.1.5), no gene assigned.
- Glycerol-3-phosphate + Myristoyl-CoA => CoA + 1-tetradecanoyl-sn-glycerol 3-phosphate in the cytosol. myristoyl-glycerol-3-phosphate O-acyltransferase (EC 2.3.1.15), no gene assigned.
- H2O + 1-tetradecanoyl-sn-glycerol 3-phosphate => H+ + Glycerol-3-phosphate + Myristic acid in the cytosol. Lysophospholipase L1 (2-acylglycerophosphotidate, n-C14:0) (periplasm) (EC 3.1.1.5), no gene assigned.
- Glycerol-3-phosphate + fa11coa => CoA + 1-isoheptadecanoyl-sn-glycerol 3-phosphate in the cytosol. isoheptadecanoyl-glycerol-3-phosphate O-acyltransferase (EC 2.3.1.15), no gene assigned.
- fa11coa + 1-isoheptadecanoyl-sn-glycerol 3-phosphate => CoA + 1,2-diisoheptadecanoyl-sn-glycerol 3-phosphate in the cytosol. isoheptadecanoyl-1-acylglycerol-3-phosphate O-acyltransferase (EC 2.3.1.51), no gene assigned.
- CTP + 1,2-diisoheptadecanoyl-sn-glycerol 3-phosphate <=> PPi + CDP-1,2-diisoheptadecanoylglycerol in the cytosol. isoheptadecanoyl-phosphatidate cytidylyltransferase (EC 2.7.7.41), no gene assigned.